A KEGG organism pathway
Organism: Bradyrhizobium sp. BF49 (Prokaryotes > Bacteria > Alphaproteobacteria > Bradyrhizobium)
Derived from the reference map by orthology, which does not show that the pathway is active here.

## Reactions
- Daidzin => Daidzein. Daidzin + H2O <=> Daidzein + beta-D-Glucose (R13051, EC 3.2.1.21). Catalysed by beta-glucosidase: BF49_5413, BF49_5414.
- Genistin => Genistein. Genistin + H2O <=> Genistein + beta-D-Glucose (R13052, EC 3.2.1.21). Catalysed by beta-glucosidase: BF49_5413, BF49_5414.
- Isoquercitrin => Quercetin. Isoquercitrin + H2O <=> Quercetin + beta-D-Glucose (R13065, EC 3.2.1.21). Catalysed by beta-glucosidase: BF49_5413, BF49_5414.
- Naringenin 7-O-beta-D-glucoside => Naringenin. Naringenin 7-O-beta-D-glucoside + H2O <=> Naringenin + beta-D-Glucose (R13081, EC 3.2.1.21). Catalysed by beta-glucosidase: BF49_5413, BF49_5414.

Name of this pathway: Degradation of flavonoids - Bradyrhizobium sp. BF49
KEGG pathway brad00946
Class: Metabolism > Biosynthesis of other secondary metabolites
